Lactobacillus kefiranofaciens strain KR (Tjmoutinho/Lactobacillus): Transport
Organism: Lactobacillus kefiranofaciens
96 reactions and 71 genes.
The model file names no subsystems; reactions are grouped by the subsystem or pathway that their identifiers have in BiGG, VMH, KEGG or MetaCyc, so a group may be only a fragment of its pathway.

- 2 H+ [cytosol] + H2 [cytosol] + Ubiquinone-8 [cytosol] → 2 H+ [extracellular] + Ubiquinol-8 [cytosol]. hydrogenase (ubiquinone-8: 2 protons) (EC 1.18.99.1), encoded by 267818_._6_._peg_._946.
- H2O [cytosol] + ATP [cytosol] + L-methionine R-oxide [extracellular] → ADP [cytosol] + Phosphate [cytosol] + H+ [cytosol] + L-methionine R-oxide [cytosol]. L-methionine R-oxide transport via ABC system, encoded by (267818_._6_._peg_._1334 or 267818_._6_._peg_._1502 or 267818_._6_._peg_._443) and 267818_._6_._peg_._1500.
- H2O [cytosol] + ATP [cytosol] + Pb [cytosol] → ADP [cytosol] + Phosphate [cytosol] + H+ [cytosol] + Pb [extracellular]. Lead (Pb+2) ABC transporter, encoded by 267818_._6_._peg_._120 or 267818_._6_._peg_._254 or 267818_._6_._peg_._383 or 267818_._6_._peg_._985 or 267818_._6_._peg_._986 or 267818_._6_._peg_._987.
- Glycine [extracellular] + H+ [extracellular] ⇌ Glycine [cytosol] + H+ [cytosol]. glycine transport in/out via proton symport (EC 2.A.3.1.-), encoded by 267818_._6_._peg_._1027 or 267818_._6_._peg_._401.
- H2O [cytosol] + ATP [cytosol] + L-alanylglycine [extracellular] → ADP [cytosol] + Phosphate [cytosol] + H+ [cytosol] + L-alanylglycine [cytosol]. oligopeptide-transporting ATPase (EC 3.6.3.23, 3.A.1.5.-), encoded by (267818_._6_._peg_._2098 or 267818_._6_._peg_._547) or (267818_._6_._peg_._2096 or 267818_._6_._peg_._549) or (267818_._6_._peg_._2099 or 267818_._6_._peg_._548) or (267818_._6_._peg_._1079 or 267818_._6_._peg_._2039 or 267818_._6_._peg_._2095 or 267818_._6_._peg_._2245 or 267818_._6_._peg_._552 or 267818_._6_._peg_._553 or 267818_._6_._peg_._82 or 267818_._6_._peg_._839).
- H2O [cytosol] + ATP [cytosol] + ala-L-Thr-L [extracellular] → ADP [cytosol] + Phosphate [cytosol] + H+ [cytosol] + ala-L-Thr-L [cytosol]. Dipeptide transport via ABC system (ala-thr) (EC 3.A.1.5.-), encoded by (267818_._6_._peg_._2098 or 267818_._6_._peg_._547) or (267818_._6_._peg_._2096 or 267818_._6_._peg_._549) or (267818_._6_._peg_._2099 or 267818_._6_._peg_._548) or (267818_._6_._peg_._1079 or 267818_._6_._peg_._2039 or 267818_._6_._peg_._2095 or 267818_._6_._peg_._2245 or 267818_._6_._peg_._552 or 267818_._6_._peg_._553 or 267818_._6_._peg_._82 or 267818_._6_._peg_._839).
- H2O [cytosol] + ATP [cytosol] + ala-L-glu-L [extracellular] → ADP [cytosol] + Phosphate [cytosol] + H+ [cytosol] + ala-L-glu-L [cytosol]. Dipeptide transport via ABC system (ala-glu) (EC 3.A.1.5.-), encoded by (267818_._6_._peg_._2098 or 267818_._6_._peg_._547) or (267818_._6_._peg_._2096 or 267818_._6_._peg_._549) or (267818_._6_._peg_._2099 or 267818_._6_._peg_._548) or (267818_._6_._peg_._1079 or 267818_._6_._peg_._2039 or 267818_._6_._peg_._2095 or 267818_._6_._peg_._2245 or 267818_._6_._peg_._552 or 267818_._6_._peg_._553 or 267818_._6_._peg_._82 or 267818_._6_._peg_._839).
- Phosphoenolpyruvate [cytosol] + Salicin [extracellular] ⇌ Pyruvate [cytosol] + Salicin-6P [cytosol]. salicin transport via PEP:Pyr PTS, encoded by 267818_._6_._peg_._1714 and 267818_._6_._peg_._1809 and 267818_._6_._peg_._1809 and 267818_._6_._peg_._1809.
- Phosphoenolpyruvate [cytosol] + GLUM [extracellular] ⇌ Pyruvate [cytosol] + D-Glucosamine phosphate [cytosol]. D-glucosamine transport via PEP:Pyr PTS, encoded by 267818_._6_._peg_._1714.
- Phosphoenolpyruvate [cytosol] + D-Fructose [extracellular] ⇌ Pyruvate [cytosol] + D-fructose-1-phosphate [cytosol]. D-fructose transport via PEP:Pyr PTS, encoded by (267818_._6_._peg_._1596 or 267818_._6_._peg_._1597 or 267818_._6_._peg_._1598) and (267818_._6_._peg_._1596 or 267818_._6_._peg_._1597 or 267818_._6_._peg_._1598) and (267818_._6_._peg_._1596 or 267818_._6_._peg_._1597 or 267818_._6_._peg_._1598) and 267818_._6_._peg_._1714.
- Phosphoenolpyruvate [cytosol] + D-Mannitol [extracellular] ⇌ Pyruvate [cytosol] + D-mannitol-1-phosphate [cytosol]. mannitol transport via PEP:Pyr PTS, encoded by 267818_._6_._peg_._1714.
- Phosphoenolpyruvate [cytosol] + Maltose [extracellular] ⇌ Pyruvate [cytosol] + maltose-6-phosphate [cytosol]. maltose transport via PEP:Pyr PTS, encoded by 267818_._6_._peg_._1714.
- Phosphoenolpyruvate [cytosol] + Sucrose [extracellular] ⇌ Pyruvate [cytosol] + 6-Phosphosucrose [cytosol]. sucrose transport via PEP:Pyr PTS, encoded by (267818_._6_._peg_._1337 or 267818_._6_._peg_._622) and (267818_._6_._peg_._1337 or 267818_._6_._peg_._622) and 267818_._6_._peg_._1714.
- Phosphoenolpyruvate [cytosol] + Dulcose [extracellular] ⇌ Pyruvate [cytosol] + Galactitol 1-phosphate [cytosol]. Galactitol transport via PEP:Pyr PTS, encoded by 267818_._6_._peg_._1542 and 267818_._6_._peg_._1543 and 267818_._6_._peg_._1714.
- Phosphoenolpyruvate [cytosol] + N-Acetyl-D-glucosamine [extracellular] ⇌ Pyruvate [cytosol] + N-Acetyl-D-glucosamine 6-phosphate [cytosol]. N-Acetyl-D-glucosamine transport via PEP:Pyr PTS, encoded by 267818_._6_._peg_._1714.
- Phosphoenolpyruvate [cytosol] + Ursin [extracellular] ⇌ Pyruvate [cytosol] + Arbutin-6P [cytosol]. arbutin transport via PEP:Pyr PTS, encoded by 267818_._6_._peg_._1714 and 267818_._6_._peg_._1809 and 267818_._6_._peg_._1809 and 267818_._6_._peg_._1809.
- Phosphoenolpyruvate [cytosol] + Sorbitol [extracellular] ⇌ Pyruvate [cytosol] + Sorbitol 6-phosphate [cytosol]. D-sorbitol transport via PEP:Pyr PTS, encoded by 267818_._6_._peg_._1714 and 267818_._6_._peg_._391 and 267818_._6_._peg_._393.
- Phosphoenolpyruvate [cytosol] + D-Mannose [extracellular] ⇌ Pyruvate [cytosol] + D-mannose-6-phosphate [cytosol]. D-mannose transport via PEP:Pyr PTS, encoded by (267818_._6_._peg_._1023 or 267818_._6_._peg_._1234) or (267818_._6_._peg_._1021 and 267818_._6_._peg_._1021 and 267818_._6_._peg_._1022 and 267818_._6_._peg_._1714).
- D-Glucose [extracellular] + Phosphoenolpyruvate [cytosol] ⇌ Pyruvate [cytosol] + D-glucose-6-phosphate [cytosol]. D-glucose transport via PEP:Pyr PTS, encoded by 267818_._6_._peg_._1714.
- Phosphoenolpyruvate [cytosol] + TRHL [extracellular] ⇌ Pyruvate [cytosol] + Trehalose 6-phosphate [cytosol]. trehalose transport via PEP:Pyr PTS, encoded by 267818_._6_._peg_._153 and 267818_._6_._peg_._153 and 267818_._6_._peg_._1714.
- Phosphoenolpyruvate [cytosol] + CELB [extracellular] ⇌ Pyruvate [cytosol] + cellobiose 6-phoshate [cytosol]. cellobiose transport via PEP:Pyr PTS, encoded by 267818_._6_._peg_._1517 or 267818_._6_._peg_._1691 or 267818_._6_._peg_._2233 or 267818_._6_._peg_._2234.
- H2O [cytosol] + ATP [cytosol] + Cd2+ [cytosol] → ADP [cytosol] + Phosphate [cytosol] + H+ [cytosol] + Cd2+ [extracellular]. Cadmium-translocating P-type ATPase (EC 3.6.3.3, 3.6.3.46, 3.A.3.-.-), encoded by 267818_._6_._peg_._120 or 267818_._6_._peg_._254 or 267818_._6_._peg_._383 or 267818_._6_._peg_._985 or 267818_._6_._peg_._986 or 267818_._6_._peg_._987.
- H2O [cytosol] + ATP [cytosol] + Glycerol-3-phosphate [extracellular] → ADP [cytosol] + Phosphate [cytosol] + H+ [cytosol] + Glycerol-3-phosphate [cytosol]. ATP phosphohydrolase (glycerol-3-phosphate-importing) (EC 3.6.3.20, 7.6.2.j), encoded by 267818_._6_._peg_._2020 or 267818_._6_._peg_._2018.
- H2O [cytosol] → H2O [extracellular]. H2Ot5, no gene assigned.
- H2O [cytosol] + ATP [cytosol] + Cys-Gly [extracellular] → ADP [cytosol] + Phosphate [cytosol] + H+ [cytosol] + Cys-Gly [cytosol]. oligopeptide-transporting ATPase (EC 3.6.3.23, 3.A.1.5.-), encoded by (267818_._6_._peg_._2098 or 267818_._6_._peg_._547) or (267818_._6_._peg_._2096 or 267818_._6_._peg_._549) or (267818_._6_._peg_._2099 or 267818_._6_._peg_._548) or (267818_._6_._peg_._1079 or 267818_._6_._peg_._2039 or 267818_._6_._peg_._2095 or 267818_._6_._peg_._2245 or 267818_._6_._peg_._552 or 267818_._6_._peg_._553 or 267818_._6_._peg_._82 or 267818_._6_._peg_._839).
- L-Arginine [extracellular] + Ornithine [cytosol] ⇌ L-Arginine [cytosol] + Ornithine [extracellular]. arginine/ornithine antiporter, encoded by 267818_._6_._peg_._861.
- H2O [cytosol] + ATP [cytosol] + Gly-Met [extracellular] → ADP [cytosol] + Phosphate [cytosol] + H+ [cytosol] + Gly-Met [cytosol]. oligopeptide-transporting ATPase (EC 3.6.3.23, 3.A.1.5.-), encoded by (267818_._6_._peg_._2098 or 267818_._6_._peg_._547) or (267818_._6_._peg_._2096 or 267818_._6_._peg_._549) or (267818_._6_._peg_._2099 or 267818_._6_._peg_._548) or (267818_._6_._peg_._1079 or 267818_._6_._peg_._2039 or 267818_._6_._peg_._2095 or 267818_._6_._peg_._2245 or 267818_._6_._peg_._552 or 267818_._6_._peg_._553 or 267818_._6_._peg_._82 or 267818_._6_._peg_._839).
- H2O [cytosol] + ATP [cytosol] + Phosphate [extracellular] ⇌ ADP [cytosol] + 2 Phosphate [cytosol] + H+ [cytosol]. phosphate-transporting ATPase (EC 3.6.3.27, 3.A.1.7.-, 7.3.2.1), encoded by (267818_._6_._peg_._657 or 267818_._6_._peg_._658) and 267818_._6_._peg_._659 and 267818_._6_._peg_._660 and 267818_._6_._peg_._661.
- H2O [cytosol] + ATP [cytosol] + L-Methionine [extracellular] → ADP [cytosol] + Phosphate [cytosol] + L-Methionine [cytosol] + H+ [cytosol]. nonpolar-amino-acid-transporting ATPase (EC 3.6.3.22), encoded by (267818_._6_._peg_._1334 or 267818_._6_._peg_._1502 or 267818_._6_._peg_._443) and 267818_._6_._peg_._1500.
- 0.5 O2 [cytosol] + 2.5 H+ [cytosol] + Ubiquinol-8 [cytosol] → H2O [cytosol] + 2.5 H+ [extracellular] + Ubiquinone-8 [cytosol]. cytochrome oxidase bo3 (ubiquinol-8: 2.5 protons), encoded by 267818_._6_._peg_._945 and 267818_._6_._peg_._946.
- H2O [cytosol] + ATP [cytosol] + Zn2+ [extracellular] → ADP [cytosol] + Phosphate [cytosol] + Zn2+ [cytosol] + H+ [cytosol]. zinc transport via ABC system (EC 3.A.1.15.-, 7.2.2.s), encoded by 267818_._6_._peg_._1593.
- H2O [cytosol] + ATP [cytosol] + ala-L-asp-L [extracellular] → ADP [cytosol] + Phosphate [cytosol] + H+ [cytosol] + ala-L-asp-L [cytosol]. oligopeptide-transporting ATPase (EC 3.6.3.23, 3.A.1.5.-), encoded by (267818_._6_._peg_._2098 or 267818_._6_._peg_._547) or (267818_._6_._peg_._2096 or 267818_._6_._peg_._549) or (267818_._6_._peg_._2099 or 267818_._6_._peg_._548) or (267818_._6_._peg_._1079 or 267818_._6_._peg_._2039 or 267818_._6_._peg_._2095 or 267818_._6_._peg_._2245 or 267818_._6_._peg_._552 or 267818_._6_._peg_._553 or 267818_._6_._peg_._82 or 267818_._6_._peg_._839).
- H2O [cytosol] + ATP [cytosol] + Gly-Phe [extracellular] → ADP [cytosol] + Phosphate [cytosol] + H+ [cytosol] + Gly-Phe [cytosol]. Gly-Phe ABC transporters (EC 3.A.1.5.-), encoded by (267818_._6_._peg_._2098 or 267818_._6_._peg_._547) or (267818_._6_._peg_._2096 or 267818_._6_._peg_._549) or (267818_._6_._peg_._2099 or 267818_._6_._peg_._548) or (267818_._6_._peg_._1079 or 267818_._6_._peg_._2039 or 267818_._6_._peg_._2095 or 267818_._6_._peg_._2245 or 267818_._6_._peg_._552 or 267818_._6_._peg_._553 or 267818_._6_._peg_._82 or 267818_._6_._peg_._839).
- H+ [extracellular] + D-Serine [extracellular] ⇌ H+ [cytosol] + D-Serine [cytosol]. D-serine transport via proton symport (EC 2.A.3.1.-), encoded by 267818_._6_._peg_._1027 or 267818_._6_._peg_._401.
- L-Glutamate [extracellular] + GABA [cytosol] ⇌ L-Glutamate [cytosol] + GABA [extracellular]. 4-aminobutyrate/glutamate antiport, encoded by 267818_._6_._peg_._826.
- L-Serine [extracellular] + H+ [extracellular] ⇌ L-Serine [cytosol] + H+ [cytosol]. SERt2 (EC 2.A.42.-.-), encoded by 267818_._6_._peg_._1027 or 267818_._6_._peg_._401.
- H2O [cytosol] + ATP [cytosol] + D-Methionine [extracellular] → ADP [cytosol] + Phosphate [cytosol] + H+ [cytosol] + D-Methionine [cytosol]. D-methionine transport via ABC system (EC 7.4.2.j), encoded by (267818_._6_._peg_._1334 or 267818_._6_._peg_._1502 or 267818_._6_._peg_._443) and 267818_._6_._peg_._1500.
- H2O [cytosol] + ATP [cytosol] + Gly-Cys [extracellular] → ADP [cytosol] + Phosphate [cytosol] + H+ [cytosol] + Gly-Cys [cytosol]. Gly-Cys ABC transporters (EC 3.A.1.5.-), encoded by (267818_._6_._peg_._2098 or 267818_._6_._peg_._547) or (267818_._6_._peg_._2096 or 267818_._6_._peg_._549) or (267818_._6_._peg_._2099 or 267818_._6_._peg_._548) or (267818_._6_._peg_._1079 or 267818_._6_._peg_._2039 or 267818_._6_._peg_._2095 or 267818_._6_._peg_._2245 or 267818_._6_._peg_._552 or 267818_._6_._peg_._553 or 267818_._6_._peg_._82 or 267818_._6_._peg_._839).
- H+ [extracellular] + XAN [extracellular] ⇌ H+ [cytosol] + XAN [cytosol]. Xanthine ion-coupled transport (EC 2.A.40.-.-), encoded by 267818_._6_._peg_._784.
- H2O [cytosol] + ATP [cytosol] + Gly-Gln [extracellular] → ADP [cytosol] + Phosphate [cytosol] + H+ [cytosol] + Gly-Gln [cytosol]. oligopeptide-transporting ATPase (EC 3.6.3.23, 3.A.1.5.-), encoded by (267818_._6_._peg_._2098 or 267818_._6_._peg_._547) or (267818_._6_._peg_._2096 or 267818_._6_._peg_._549) or (267818_._6_._peg_._2099 or 267818_._6_._peg_._548) or (267818_._6_._peg_._1079 or 267818_._6_._peg_._2039 or 267818_._6_._peg_._2095 or 267818_._6_._peg_._2245 or 267818_._6_._peg_._552 or 267818_._6_._peg_._553 or 267818_._6_._peg_._82 or 267818_._6_._peg_._839).
- H+ [extracellular] + Riboflavin [extracellular] ⇌ H+ [cytosol] + Riboflavin [cytosol]. riboflavin transport in via proton symport, encoded by 267818_._6_._peg_._1442.
- H2O [cytosol] + ATP [cytosol] + Amylotriose [extracellular] → ADP [cytosol] + Phosphate [cytosol] + H+ [cytosol] + Amylotriose [cytosol]. ATP phosphohydrolase (disaccharide-importing) (EC 3.6.3.18), encoded by 267818_._6_._peg_._34.
- H+ [extracellular] + D-Alanine [extracellular] ⇌ H+ [cytosol] + D-Alanine [cytosol]. D-alanine transport via proton symport (EC 2.A.3.1.-), encoded by (267818_._6_._peg_._1027 or 267818_._6_._peg_._401) or (267818_._6_._peg_._1027 or 267818_._6_._peg_._401).
- H2O [cytosol] + ATP [cytosol] + Maltose [extracellular] → ADP [cytosol] + Phosphate [cytosol] + H+ [cytosol] + Maltose [cytosol]. Maltose-ABC transport (EC 3.6.3.18, 3.6.3.19, 3.A.1.1.-), encoded by 267818_._6_._peg_._34.
- H2O [cytosol] + ATP [cytosol] + Gly-Tyr [extracellular] → ADP [cytosol] + Phosphate [cytosol] + H+ [cytosol] + Gly-Tyr [cytosol]. Gly-Try ABC transporters (EC 3.A.1.5.-), encoded by (267818_._6_._peg_._2098 or 267818_._6_._peg_._547) or (267818_._6_._peg_._2096 or 267818_._6_._peg_._549) or (267818_._6_._peg_._2099 or 267818_._6_._peg_._548) or (267818_._6_._peg_._1079 or 267818_._6_._peg_._2039 or 267818_._6_._peg_._2095 or 267818_._6_._peg_._2245 or 267818_._6_._peg_._552 or 267818_._6_._peg_._553 or 267818_._6_._peg_._82 or 267818_._6_._peg_._839).
- H2O [cytosol] + ATP [cytosol] + fe3 [extracellular] → ADP [cytosol] + Phosphate [cytosol] + H+ [cytosol] + fe3 [cytosol]. ATP phosphohydrolase (ferric-ion-transporting) (EC 3.6.3.30, 7.2.2.e), no gene assigned.
- H+ [cytosol] + Na+ [extracellular] ⇌ H+ [extracellular] + Na+ [cytosol]. Proton sodium antiport, encoded by 267818_._6_._peg_._1527 or 267818_._6_._peg_._1527.
- Co2+ [cytosol] ⇌ Co2+ [extracellular]. cobalt transport in/out via permease (no H+), encoded by 267818_._6_._peg_._2015.
- H2O [cytosol] + ATP [cytosol] + L-Methionine S-oxide [extracellular] → ADP [cytosol] + Phosphate [cytosol] + H+ [cytosol] + L-Methionine S-oxide [cytosol]. L-methionine S-oxide transport via ABC system, encoded by (267818_._6_._peg_._1334 or 267818_._6_._peg_._1502 or 267818_._6_._peg_._443) and 267818_._6_._peg_._1500.
- H2O [cytosol] + ATP [cytosol] + Hg2+ [cytosol] → ADP [cytosol] + Phosphate [cytosol] + H+ [cytosol] + Hg2+ [extracellular]. Mercury (Hg+2) ABC transporter, encoded by 267818_._6_._peg_._120 or 267818_._6_._peg_._254 or 267818_._6_._peg_._383 or 267818_._6_._peg_._985 or 267818_._6_._peg_._986 or 267818_._6_._peg_._987.
- H2O [cytosol] + ATP [cytosol] + Ala-Leu [extracellular] → ADP [cytosol] + Phosphate [cytosol] + H+ [cytosol] + Ala-Leu [cytosol]. oligopeptide-transporting ATPase (EC 3.6.3.23, 3.A.1.5.-), encoded by (267818_._6_._peg_._2098 or 267818_._6_._peg_._547) or (267818_._6_._peg_._2096 or 267818_._6_._peg_._549) or (267818_._6_._peg_._2099 or 267818_._6_._peg_._548) or (267818_._6_._peg_._1079 or 267818_._6_._peg_._2039 or 267818_._6_._peg_._2095 or 267818_._6_._peg_._2245 or 267818_._6_._peg_._552 or 267818_._6_._peg_._553 or 267818_._6_._peg_._82 or 267818_._6_._peg_._839).
- H2O [cytosol] + ATP [cytosol] + gly-asp-L [extracellular] → ADP [cytosol] + Phosphate [cytosol] + H+ [cytosol] + gly-asp-L [cytosol]. oligopeptide-transporting ATPase (EC 3.6.3.23), encoded by (267818_._6_._peg_._2098 or 267818_._6_._peg_._547) or (267818_._6_._peg_._2096 or 267818_._6_._peg_._549) or (267818_._6_._peg_._2099 or 267818_._6_._peg_._548) or (267818_._6_._peg_._1079 or 267818_._6_._peg_._2039 or 267818_._6_._peg_._2095 or 267818_._6_._peg_._2245 or 267818_._6_._peg_._552 or 267818_._6_._peg_._553 or 267818_._6_._peg_._82 or 267818_._6_._peg_._839).
- 0.5 O2 [cytosol] + 2 H+ [cytosol] + Menaquinol 8 [cytosol] → H2O [cytosol] + 2 H+ [extracellular] + Menaquinone 8 [cytosol]. cytochrome oxidase bd (menaquinol-8: 2 protons), encoded by 267818_._6_._peg_._946 or 267818_._6_._peg_._945.
- H+ [extracellular] + HYXN [extracellular] ⇌ H+ [cytosol] + HYXN [cytosol]. Hypoxanthine ion-coupled transport, encoded by 267818_._6_._peg_._1581 or 267818_._6_._peg_._1584.
- H2O [cytosol] + ATP [cytosol] + gly-pro-L [extracellular] → ADP [cytosol] + Phosphate [cytosol] + H+ [cytosol] + gly-pro-L [cytosol]. Dipeptide transport via ABC system (gly-pro-L) (EC 3.A.1.5.-), encoded by (267818_._6_._peg_._2098 or 267818_._6_._peg_._547) or (267818_._6_._peg_._2096 or 267818_._6_._peg_._549) or (267818_._6_._peg_._2099 or 267818_._6_._peg_._548) or (267818_._6_._peg_._1079 or 267818_._6_._peg_._2039 or 267818_._6_._peg_._2095 or 267818_._6_._peg_._2245 or 267818_._6_._peg_._552 or 267818_._6_._peg_._553 or 267818_._6_._peg_._82 or 267818_._6_._peg_._839).
- H2O [cytosol] + ATP [cytosol] + Maltohexaose [extracellular] → ADP [cytosol] + Phosphate [cytosol] + H+ [cytosol] + Maltohexaose [cytosol]. maltohexaose transport via ABC system, encoded by 267818_._6_._peg_._34.
- H2O [cytosol] + ATP [cytosol] + Gly-Leu [extracellular] → ADP [cytosol] + Phosphate [cytosol] + H+ [cytosol] + Gly-Leu [cytosol]. Gly-Leu ABC transporters (EC 3.A.1.5.-), encoded by (267818_._6_._peg_._2098 or 267818_._6_._peg_._547) or (267818_._6_._peg_._2096 or 267818_._6_._peg_._549) or (267818_._6_._peg_._2099 or 267818_._6_._peg_._548) or (267818_._6_._peg_._1079 or 267818_._6_._peg_._2039 or 267818_._6_._peg_._2095 or 267818_._6_._peg_._2245 or 267818_._6_._peg_._552 or 267818_._6_._peg_._553 or 267818_._6_._peg_._82 or 267818_._6_._peg_._839).
- H2O [cytosol] + ATP [cytosol] + BIOT [extracellular] → ADP [cytosol] + Phosphate [cytosol] + H+ [cytosol] + BIOT [cytosol]. Biotin ABC transporter, encoded by 267818_._6_._peg_._274.
- O2 [extracellular] ⇌ O2 [cytosol]. O2 transport via diffusion, no gene assigned.
- H2O [cytosol] + ATP [cytosol] + gly-glu-L [extracellular] → ADP [cytosol] + Phosphate [cytosol] + H+ [cytosol] + gly-glu-L [cytosol]. Dipeptide transport via ABC system (gly-glu), encoded by (267818_._6_._peg_._2098 or 267818_._6_._peg_._547) or (267818_._6_._peg_._2096 or 267818_._6_._peg_._549) or (267818_._6_._peg_._2099 or 267818_._6_._peg_._548) or (267818_._6_._peg_._1079 or 267818_._6_._peg_._2039 or 267818_._6_._peg_._2095 or 267818_._6_._peg_._2245 or 267818_._6_._peg_._552 or 267818_._6_._peg_._553 or 267818_._6_._peg_._82 or 267818_._6_._peg_._839).
- H2O [cytosol] + ATP [cytosol] + Ala-Gln [extracellular] → ADP [cytosol] + Phosphate [cytosol] + H+ [cytosol] + Ala-Gln [cytosol]. oligopeptide-transporting ATPase (EC 3.6.3.23, 3.A.1.5.-), encoded by (267818_._6_._peg_._2098 or 267818_._6_._peg_._547) or (267818_._6_._peg_._2096 or 267818_._6_._peg_._549) or (267818_._6_._peg_._2099 or 267818_._6_._peg_._548) or (267818_._6_._peg_._1079 or 267818_._6_._peg_._2039 or 267818_._6_._peg_._2095 or 267818_._6_._peg_._2245 or 267818_._6_._peg_._552 or 267818_._6_._peg_._553 or 267818_._6_._peg_._82 or 267818_._6_._peg_._839).
- H+ [extracellular] + Uracil [extracellular] ⇌ H+ [cytosol] + Uracil [cytosol]. Uracil permease (EC 2.A.40.-.-), encoded by 267818_._6_._peg_._1644.
- H2O [cytosol] + ATP [cytosol] + L-Glutamine [extracellular] → ADP [cytosol] + Phosphate [cytosol] + L-Glutamine [cytosol] + H+ [cytosol]. ATP phosphohydrolase (polar-amino-acid-importing) (EC 3.6.3.21, 7.4.2.1), encoded by 267818_._6_._peg_._1660.
- H2O [cytosol] + ATP [cytosol] + met-L-ala-L [extracellular] → ADP [cytosol] + Phosphate [cytosol] + H+ [cytosol] + met-L-ala-L [cytosol]. Dipeptide transport via ABC system (met-ala) (EC 3.A.1.5.-), encoded by (267818_._6_._peg_._2098 or 267818_._6_._peg_._547) or (267818_._6_._peg_._2096 or 267818_._6_._peg_._549) or (267818_._6_._peg_._2099 or 267818_._6_._peg_._548) or (267818_._6_._peg_._1079 or 267818_._6_._peg_._2039 or 267818_._6_._peg_._2095 or 267818_._6_._peg_._2245 or 267818_._6_._peg_._552 or 267818_._6_._peg_._553 or 267818_._6_._peg_._82 or 267818_._6_._peg_._839).
- H2O [cytosol] + ATP [cytosol] + gly-asn-L [extracellular] → ADP [cytosol] + Phosphate [cytosol] + H+ [cytosol] + gly-asn-L [cytosol]. Dipeptide transport via ABC system (gly-asn) (EC 3.A.1.5.-), encoded by (267818_._6_._peg_._2098 or 267818_._6_._peg_._547) or (267818_._6_._peg_._2096 or 267818_._6_._peg_._549) or (267818_._6_._peg_._2099 or 267818_._6_._peg_._548) or (267818_._6_._peg_._1079 or 267818_._6_._peg_._2039 or 267818_._6_._peg_._2095 or 267818_._6_._peg_._2245 or 267818_._6_._peg_._552 or 267818_._6_._peg_._553 or 267818_._6_._peg_._82 or 267818_._6_._peg_._839).
- K+ [extracellular] ⇌ K+ [cytosol]. Potassium uptake (EC 1.A.1.-.-), encoded by 267818_._6_._peg_._583.
- H2O [cytosol] + ATP [cytosol] + Ala-His [extracellular] → ADP [cytosol] + Phosphate [cytosol] + H+ [cytosol] + Ala-His [cytosol]. oligopeptide-transporting ATPase (EC 3.6.3.23, 3.A.1.5.-), encoded by (267818_._6_._peg_._2098 or 267818_._6_._peg_._547) or (267818_._6_._peg_._2096 or 267818_._6_._peg_._549) or (267818_._6_._peg_._2099 or 267818_._6_._peg_._548) or (267818_._6_._peg_._1079 or 267818_._6_._peg_._2039 or 267818_._6_._peg_._2095 or 267818_._6_._peg_._2245 or 267818_._6_._peg_._552 or 267818_._6_._peg_._553 or 267818_._6_._peg_._82 or 267818_._6_._peg_._839).
- H2O [cytosol] + ATP [cytosol] + Thiamin [extracellular] → ADP [cytosol] + Phosphate [cytosol] + H+ [cytosol] + Thiamin [cytosol]. thiamine transport via ABC system (EC 7.6.2.p), encoded by 267818_._6_._peg_._974 and 267818_._6_._peg_._975.
- CO2 [extracellular] ⇌ CO2 [cytosol]. CO2 transporter via diffusion, no gene assigned.
- H+ [extracellular] + Folate [extracellular] → H+ [cytosol] + Folate [cytosol]. folate transport via proton simport, no gene assigned.
- Menaquinone 7 [extracellular] → Menaquinone 7 [cytosol]. Menaquinone transport, no gene assigned.
- H2O [cytosol] + ATP [cytosol] + Putrescine [extracellular] → ADP [cytosol] + Phosphate [cytosol] + H+ [cytosol] + Putrescine [cytosol]. putrescine transport via ABC system (EC 3.6.3.31), no gene assigned.
- H2O [cytosol] + ATP [cytosol] + L-Valine [extracellular] → ADP [cytosol] + Phosphate [cytosol] + H+ [cytosol] + L-Valine [cytosol]. nonpolar-amino-acid-transporting ATPase (EC 3.6.3.22), no gene assigned.
- H2O [cytosol] + ATP [cytosol] + L-Isoleucine [extracellular] → ADP [cytosol] + Phosphate [cytosol] + H+ [cytosol] + L-Isoleucine [cytosol]. nonpolar-amino-acid-transporting ATPase (EC 3.6.3.22), no gene assigned.
- H+ [extracellular] + Guanosine [extracellular] → H+ [cytosol] + Guanosine [cytosol]. Guanosine ion-coupled transport, no gene assigned.
- Cl- [extracellular] → Cl- [cytosol]. chlorideion transport out via diffusion, no gene assigned.
- H2O [cytosol] + ATP [cytosol] + Spermidine [extracellular] → ADP [cytosol] + Phosphate [cytosol] + H+ [cytosol] + Spermidine [cytosol]. spermidine transport via ABC system (EC 3.6.3.31), no gene assigned.
- NADP [extracellular] → NADP [cytosol]. NADP transporter, no gene assigned.
- H2O [cytosol] + ATP [cytosol] + meso-2,6-Diaminopimelate [extracellular] → ADP [cytosol] + Phosphate [cytosol] + H+ [cytosol] + meso-2,6-Diaminopimelate [cytosol]. M-diaminopimelic acid ABC transport (EC 7.4.2.-), no gene assigned.
- H2O [cytosol] + ATP [cytosol] + Cobinamide [extracellular] → ADP [cytosol] + Phosphate [cytosol] + H+ [cytosol] + Cobinamide [cytosol]. Cobinamide transport via ABC system (EC 7.6.2.g), no gene assigned.
- H2O [cytosol] + ATP [cytosol] + L-Lysine [extracellular] → ADP [cytosol] + Phosphate [cytosol] + L-Lysine [cytosol] + H+ [cytosol]. ATP phosphohydrolase (polar-amino-acid-importing) (EC 3.6.3.21), no gene assigned.
- H+ [extracellular] + ocdca [extracellular] → H+ [cytosol] + ocdca [cytosol]. Octadecanoate transport via proton symport, no gene assigned.
- CoA [extracellular] → CoA [cytosol]. CoA transporter, no gene assigned.
- H+ [extracellular] + Adenosine [extracellular] → H+ [cytosol] + Adenosine [cytosol]. ADNt2r, no gene assigned.
- L-Arginine [extracellular] + H+ [extracellular] → L-Arginine [cytosol] + H+ [cytosol]. ARGt2, no gene assigned.
- L-Tryptophan [extracellular] + H+ [extracellular] → L-Tryptophan [cytosol] + H+ [cytosol]. L-tryptophan transport in via proton symport (EC 2.A.3.1.-), no gene assigned.
- Ca2+ [extracellular] + H+ [cytosol] → Ca2+ [cytosol] + H+ [extracellular]. calcium transport in/out via proton antiporter (EC 2.A.19.-.-), no gene assigned.
- Mn2+ [extracellular] + H+ [extracellular] → Mn2+ [cytosol] + H+ [cytosol]. manganese transport in via proton symport (EC 2.A.55.-.-), no gene assigned.
- H+ [extracellular] + Deoxyguanosine [extracellular] → H+ [cytosol] + Deoxyguanosine [cytosol]. deoxyguanosine transport in via proton symport, no gene assigned.
- NAD [cytosol] + 2.8 H+ [extracellular] + 2-Demethylmenaquinol 8 [cytosol] → NADH [cytosol] + 3.8 H+ [cytosol] + 2-Demethylmenaquinone 8 [cytosol]. NADH dehydrogenase (demethylmenaquinone-8 & 2.8 protons) (EC 1.6.5.3), no gene assigned.
- H2O [cytosol] + ATP [cytosol] + Heme [extracellular] → ADP [cytosol] + Phosphate [cytosol] + Heme [cytosol] + H+ [cytosol]. Heme transport via ABC system, no gene assigned.
- Sulfate [extracellular] + H+ [extracellular] → Sulfate [cytosol] + H+ [cytosol]. sulfate transport in via proton symport (EC 2.A.53.-.-), no gene assigned.
- H2O [cytosol] + ATP [cytosol] + Cu2+ [extracellular] → ADP [cytosol] + Phosphate [cytosol] + Cu2+ [cytosol] + H+ [cytosol]. Copper transport via ABC system, encoded by 267818_._6_._peg_._120 or 267818_._6_._peg_._254 or 267818_._6_._peg_._383 or 267818_._6_._peg_._985 or 267818_._6_._peg_._986 or 267818_._6_._peg_._987.
- H2O [cytosol] + ATP [cytosol] + Cu2+ [cytosol] → ADP [cytosol] + Phosphate [cytosol] + Cu2+ [extracellular] + H+ [cytosol]. Copper-transporting ATPase (EC 3.6.3.-, 3.6.3.4, 3.A.3.-.-), encoded by 267818_._6_._peg_._120 or 267818_._6_._peg_._254 or 267818_._6_._peg_._383 or 267818_._6_._peg_._985 or 267818_._6_._peg_._986 or 267818_._6_._peg_._987.
- H2O [cytosol] + ATP [cytosol] + Mg [extracellular] → ADP [cytosol] + Phosphate [cytosol] + H+ [cytosol] + Mg [cytosol]. Mg2+-importing ATPase (EC 3.6.3.2, 7.2.2.m), no gene assigned.
- Mg [cytosol] ⇌ Mg [extracellular]. magnesium transport in/out via permease (no H+) (EC 1.A.35.-.-), encoded by 267818_._6_._peg_._2015.

Genes: 267818_._6_._peg_._946, 267818_._6_._peg_._1334, 267818_._6_._peg_._1502, 267818_._6_._peg_._443, 267818_._6_._peg_._1500, 267818_._6_._peg_._120, 267818_._6_._peg_._254, 267818_._6_._peg_._383, 267818_._6_._peg_._985, 267818_._6_._peg_._986, 267818_._6_._peg_._987, 267818_._6_._peg_._1027, 267818_._6_._peg_._401, 267818_._6_._peg_._2098, 267818_._6_._peg_._547, 267818_._6_._peg_._2096, 267818_._6_._peg_._549, 267818_._6_._peg_._2099, 267818_._6_._peg_._548, 267818_._6_._peg_._1079, 267818_._6_._peg_._2039, 267818_._6_._peg_._2095, 267818_._6_._peg_._2245, 267818_._6_._peg_._552, 267818_._6_._peg_._553, 267818_._6_._peg_._82, 267818_._6_._peg_._839, 267818_._6_._peg_._1714, 267818_._6_._peg_._1809, 267818_._6_._peg_._1596, 267818_._6_._peg_._1597, 267818_._6_._peg_._1598, 267818_._6_._peg_._2020, 267818_._6_._peg_._2018, 267818_._6_._peg_._861, 267818_._6_._peg_._657, 267818_._6_._peg_._658, 267818_._6_._peg_._659, 267818_._6_._peg_._660, 267818_._6_._peg_._661, 267818_._6_._peg_._945, 267818_._6_._peg_._1593, 267818_._6_._peg_._1337, 267818_._6_._peg_._622, 267818_._6_._peg_._1542, 267818_._6_._peg_._1543, 267818_._6_._peg_._826, 267818_._6_._peg_._784, 267818_._6_._peg_._1442, 267818_._6_._peg_._34, 267818_._6_._peg_._391, 267818_._6_._peg_._393, 267818_._6_._peg_._1023, 267818_._6_._peg_._1234, 267818_._6_._peg_._1021, 267818_._6_._peg_._1022, 267818_._6_._peg_._1527, 267818_._6_._peg_._2015, 267818_._6_._peg_._153, 267818_._6_._peg_._1581, 267818_._6_._peg_._1584, 267818_._6_._peg_._274, 267818_._6_._peg_._1644, 267818_._6_._peg_._1660, 267818_._6_._peg_._583, 267818_._6_._peg_._974, 267818_._6_._peg_._975, 267818_._6_._peg_._1517, 267818_._6_._peg_._1691, 267818_._6_._peg_._2233, 267818_._6_._peg_._2234